One subsystem of KB18 (AGStecher/OMM12-Resource), a genome-scale metabolic model of Acutalibacter muris: 7 reactions and 1 gene.

1. citrate hydroxymutase, EC 4.2.1.3, 4.2.1.4
   Citrate <-> Isocitrate  (cytosol)
   Genes: QQR29355_1

2. isocitrate hydro-lyase (cis-aconitate-forming), EC 4.2.1.3, 4.2.1.4
   Isocitrate <-> H2O + cis-Aconitate  (cytosol)
   Genes: QQR29355_1

3. citrate hydro-lyase (cis-aconitate-forming), EC 4.2.1.3, 4.2.1.4
   Citrate <-> H2O + cis-Aconitate  (cytosol)
   Genes: QQR29355_1

4. isocitrate hydro-lyase (cis-aconitate-forming), EC 4.2.1.3, 4.2.1.4
   D-threo-Isocitric acid <-> H2O + cis-Aconitate  (cytosol)
   Genes: QQR29355_1

5. isocitrate hydro-lyase (cis-aconitate-forming), EC 4.2.1.3, 4.2.1.4
   D-erythro-Isocitric acid <-> H2O + cis-Aconitate  (cytosol)
   Genes: QQR29355_1

6. citrate hydroxymutase, EC 4.2.1.3, 4.2.1.4
   Citrate <-> D-threo-Isocitric acid  (cytosol)
   Genes: QQR29355_1

7. citrate hydroxymutase, EC 4.2.1.3, 4.2.1.4
   Citrate <-> D-erythro-Isocitric acid  (cytosol)
   Genes: QQR29355_1

Subsystem: glyoxylate cycle